Transport in Homo sapiens (part 41 of 102)
Subsystem of EC_HMR_wBiomass (SysBioChalmers/EnzymeConstrained_humanModels), a genome-scale metabolic model of Homo sapiens. It holds 22879 reactions.
The model file names no subsystems; reactions are grouped by the subsystem or pathway that their identifiers have in BiGG, VMH, KEGG or MetaCyc, so a group may be only a fragment of its pathway.

9368. (No10) (HMR_3428No10)
   1.87688e-05 prot_P42765 [peroxisome] + pmet_HMR_3428 [mitochondria] → 10 acetyl-CoA [mitochondria] + 4 FADH2 [mitochondria] + 9 H+ [mitochondria] + 9 NADH [mitochondria]

9369. (No11) (HMR_3428No11)
   2.86369e-08 prot_Q9H845 [peroxisome] + pmet_HMR_3428 [mitochondria] → 10 acetyl-CoA [mitochondria] + 4 FADH2 [mitochondria] + 9 H+ [mitochondria] + 9 NADH [mitochondria]

9370. (No1) (HMR_3429No1)
   1.87688e-05 prot_P09110 [peroxisome] + pmet_HMR_3429 [mitochondria] → 11 acetyl-CoA [mitochondria] + 5 FADH2 [mitochondria] + 10 H+ [mitochondria] + 10 NADH [mitochondria]

9371. (No2) (HMR_3429No2)
   1.34745e-05 prot_Q99714 [peroxisome] + pmet_HMR_3429 [mitochondria] → 11 acetyl-CoA [mitochondria] + 5 FADH2 [mitochondria] + 10 H+ [mitochondria] + 10 NADH [mitochondria]

9372. (No3) (HMR_3429No3)
   6.82501e-06 prot_P49748 [peroxisome] + pmet_HMR_3429 [mitochondria] → 11 acetyl-CoA [mitochondria] + 5 FADH2 [mitochondria] + 10 H+ [mitochondria] + 10 NADH [mitochondria]

9373. (No4) (HMR_3429No4)
   6.62933e-06 prot_P40939 [peroxisome] + pmet_HMR_3429 [mitochondria] → 11 acetyl-CoA [mitochondria] + 5 FADH2 [mitochondria] + 10 H+ [mitochondria] + 10 NADH [mitochondria]

9374. (No5) (HMR_3429No5)
   0.000123457 prot_P28330 [peroxisome] + pmet_HMR_3429 [mitochondria] → 11 acetyl-CoA [mitochondria] + 5 FADH2 [mitochondria] + 10 H+ [mitochondria] + 10 NADH [mitochondria]

9375. (No6) (HMR_3429No6)
   1.44676e-05 prot_P11310 [peroxisome] + pmet_HMR_3429 [mitochondria] → 11 acetyl-CoA [mitochondria] + 5 FADH2 [mitochondria] + 10 H+ [mitochondria] + 10 NADH [mitochondria]

9376. (No7) (HMR_3429No7)
   4.90167e-08 prot_P30084 [peroxisome] + pmet_HMR_3429 [mitochondria] → 11 acetyl-CoA [mitochondria] + 5 FADH2 [mitochondria] + 10 H+ [mitochondria] + 10 NADH [mitochondria]

9377. (No8) (HMR_3429No8)
   1.87688e-05 prot_P55084 [peroxisome] + pmet_HMR_3429 [mitochondria] → 11 acetyl-CoA [mitochondria] + 5 FADH2 [mitochondria] + 10 H+ [mitochondria] + 10 NADH [mitochondria]

9378. (No9) (HMR_3429No9)
   1.52877e-06 prot_Q16836 [peroxisome] + pmet_HMR_3429 [mitochondria] → 11 acetyl-CoA [mitochondria] + 5 FADH2 [mitochondria] + 10 H+ [mitochondria] + 10 NADH [mitochondria]

9379. (No10) (HMR_3429No10)
   1.87688e-05 prot_P42765 [peroxisome] + pmet_HMR_3429 [mitochondria] → 11 acetyl-CoA [mitochondria] + 5 FADH2 [mitochondria] + 10 H+ [mitochondria] + 10 NADH [mitochondria]

9380. (No11) (HMR_3429No11)
   2.86369e-08 prot_Q9H845 [peroxisome] + pmet_HMR_3429 [mitochondria] → 11 acetyl-CoA [mitochondria] + 5 FADH2 [mitochondria] + 10 H+ [mitochondria] + 10 NADH [mitochondria]

9381. (No1) (HMR_3430No1)
   1.87688e-05 prot_P09110 [peroxisome] + pmet_HMR_3430 [mitochondria] → 11 acetyl-CoA [mitochondria] + 4 FADH2 [mitochondria] + 10 H+ [mitochondria] + 10 NADH [mitochondria]

9382. (No2) (HMR_3430No2)
   1.34745e-05 prot_Q99714 [peroxisome] + pmet_HMR_3430 [mitochondria] → 11 acetyl-CoA [mitochondria] + 4 FADH2 [mitochondria] + 10 H+ [mitochondria] + 10 NADH [mitochondria]

9383. (No3) (HMR_3430No3)
   6.82501e-06 prot_P49748 [peroxisome] + pmet_HMR_3430 [mitochondria] → 11 acetyl-CoA [mitochondria] + 4 FADH2 [mitochondria] + 10 H+ [mitochondria] + 10 NADH [mitochondria]

9384. (No4) (HMR_3430No4)
   6.62933e-06 prot_P40939 [peroxisome] + pmet_HMR_3430 [mitochondria] → 11 acetyl-CoA [mitochondria] + 4 FADH2 [mitochondria] + 10 H+ [mitochondria] + 10 NADH [mitochondria]

9385. (No5) (HMR_3430No5)
   0.000123457 prot_P28330 [peroxisome] + pmet_HMR_3430 [mitochondria] → 11 acetyl-CoA [mitochondria] + 4 FADH2 [mitochondria] + 10 H+ [mitochondria] + 10 NADH [mitochondria]

9386. (No6) (HMR_3430No6)
   1.44676e-05 prot_P11310 [peroxisome] + pmet_HMR_3430 [mitochondria] → 11 acetyl-CoA [mitochondria] + 4 FADH2 [mitochondria] + 10 H+ [mitochondria] + 10 NADH [mitochondria]

9387. (No7) (HMR_3430No7)
   4.90167e-08 prot_P30084 [peroxisome] + pmet_HMR_3430 [mitochondria] → 11 acetyl-CoA [mitochondria] + 4 FADH2 [mitochondria] + 10 H+ [mitochondria] + 10 NADH [mitochondria]

9388. (No8) (HMR_3430No8)
   1.87688e-05 prot_P55084 [peroxisome] + pmet_HMR_3430 [mitochondria] → 11 acetyl-CoA [mitochondria] + 4 FADH2 [mitochondria] + 10 H+ [mitochondria] + 10 NADH [mitochondria]

9389. (No9) (HMR_3430No9)
   1.52877e-06 prot_Q16836 [peroxisome] + pmet_HMR_3430 [mitochondria] → 11 acetyl-CoA [mitochondria] + 4 FADH2 [mitochondria] + 10 H+ [mitochondria] + 10 NADH [mitochondria]

9390. (No10) (HMR_3430No10)
   1.87688e-05 prot_P42765 [peroxisome] + pmet_HMR_3430 [mitochondria] → 11 acetyl-CoA [mitochondria] + 4 FADH2 [mitochondria] + 10 H+ [mitochondria] + 10 NADH [mitochondria]

9391. (No11) (HMR_3430No11)
   2.86369e-08 prot_Q9H845 [peroxisome] + pmet_HMR_3430 [mitochondria] → 11 acetyl-CoA [mitochondria] + 4 FADH2 [mitochondria] + 10 H+ [mitochondria] + 10 NADH [mitochondria]

9392. (No1) (HMR_3431No1)
   1.87688e-05 prot_P09110 [peroxisome] + pmet_HMR_3431 [mitochondria] → 10 acetyl-CoA [mitochondria] + 6 FADH2 [mitochondria] + 9 H+ [mitochondria] + 9 NADH [mitochondria]

9393. (No2) (HMR_3431No2)
   1.34745e-05 prot_Q99714 [peroxisome] + pmet_HMR_3431 [mitochondria] → 10 acetyl-CoA [mitochondria] + 6 FADH2 [mitochondria] + 9 H+ [mitochondria] + 9 NADH [mitochondria]

9394. (No3) (HMR_3431No3)
   6.82501e-06 prot_P49748 [peroxisome] + pmet_HMR_3431 [mitochondria] → 10 acetyl-CoA [mitochondria] + 6 FADH2 [mitochondria] + 9 H+ [mitochondria] + 9 NADH [mitochondria]

9395. (No4) (HMR_3431No4)
   6.62933e-06 prot_P40939 [peroxisome] + pmet_HMR_3431 [mitochondria] → 10 acetyl-CoA [mitochondria] + 6 FADH2 [mitochondria] + 9 H+ [mitochondria] + 9 NADH [mitochondria]

9396. (No5) (HMR_3431No5)
   0.000123457 prot_P28330 [peroxisome] + pmet_HMR_3431 [mitochondria] → 10 acetyl-CoA [mitochondria] + 6 FADH2 [mitochondria] + 9 H+ [mitochondria] + 9 NADH [mitochondria]

9397. (No6) (HMR_3431No6)
   1.44676e-05 prot_P11310 [peroxisome] + pmet_HMR_3431 [mitochondria] → 10 acetyl-CoA [mitochondria] + 6 FADH2 [mitochondria] + 9 H+ [mitochondria] + 9 NADH [mitochondria]

9398. (No7) (HMR_3431No7)
   4.90167e-08 prot_P30084 [peroxisome] + pmet_HMR_3431 [mitochondria] → 10 acetyl-CoA [mitochondria] + 6 FADH2 [mitochondria] + 9 H+ [mitochondria] + 9 NADH [mitochondria]

9399. (No8) (HMR_3431No8)
   1.87688e-05 prot_P55084 [peroxisome] + pmet_HMR_3431 [mitochondria] → 10 acetyl-CoA [mitochondria] + 6 FADH2 [mitochondria] + 9 H+ [mitochondria] + 9 NADH [mitochondria]

9400. (No9) (HMR_3431No9)
   1.37589e-06 prot_Q16836 [peroxisome] + pmet_HMR_3431 [mitochondria] → 10 acetyl-CoA [mitochondria] + 6 FADH2 [mitochondria] + 9 H+ [mitochondria] + 9 NADH [mitochondria]

9401. (No10) (HMR_3431No10)
   1.87688e-05 prot_P42765 [peroxisome] + pmet_HMR_3431 [mitochondria] → 10 acetyl-CoA [mitochondria] + 6 FADH2 [mitochondria] + 9 H+ [mitochondria] + 9 NADH [mitochondria]

9402. (No11) (HMR_3431No11)
   2.86369e-08 prot_Q9H845 [peroxisome] + pmet_HMR_3431 [mitochondria] → 10 acetyl-CoA [mitochondria] + 6 FADH2 [mitochondria] + 9 H+ [mitochondria] + 9 NADH [mitochondria]

9403. (No1) (HMR_3432No1)
   1.87688e-05 prot_P09110 [peroxisome] + pmet_HMR_3432 [mitochondria] → 11 acetyl-CoA [mitochondria] + 7 FADH2 [mitochondria] + 10 H+ [mitochondria] + 10 NADH [mitochondria]

9404. (No2) (HMR_3432No2)
   1.34745e-05 prot_Q99714 [peroxisome] + pmet_HMR_3432 [mitochondria] → 11 acetyl-CoA [mitochondria] + 7 FADH2 [mitochondria] + 10 H+ [mitochondria] + 10 NADH [mitochondria]

9405. (No3) (HMR_3432No3)
   6.82501e-06 prot_P49748 [peroxisome] + pmet_HMR_3432 [mitochondria] → 11 acetyl-CoA [mitochondria] + 7 FADH2 [mitochondria] + 10 H+ [mitochondria] + 10 NADH [mitochondria]

9406. (No4) (HMR_3432No4)
   6.62933e-06 prot_P40939 [peroxisome] + pmet_HMR_3432 [mitochondria] → 11 acetyl-CoA [mitochondria] + 7 FADH2 [mitochondria] + 10 H+ [mitochondria] + 10 NADH [mitochondria]

9407. (No5) (HMR_3432No5)
   0.000123457 prot_P28330 [peroxisome] + pmet_HMR_3432 [mitochondria] → 11 acetyl-CoA [mitochondria] + 7 FADH2 [mitochondria] + 10 H+ [mitochondria] + 10 NADH [mitochondria]

9408. (No6) (HMR_3432No6)
   1.44676e-05 prot_P11310 [peroxisome] + pmet_HMR_3432 [mitochondria] → 11 acetyl-CoA [mitochondria] + 7 FADH2 [mitochondria] + 10 H+ [mitochondria] + 10 NADH [mitochondria]

9409. (No7) (HMR_3432No7)
   4.90167e-08 prot_P30084 [peroxisome] + pmet_HMR_3432 [mitochondria] → 11 acetyl-CoA [mitochondria] + 7 FADH2 [mitochondria] + 10 H+ [mitochondria] + 10 NADH [mitochondria]

9410. (No8) (HMR_3432No8)
   1.87688e-05 prot_P55084 [peroxisome] + pmet_HMR_3432 [mitochondria] → 11 acetyl-CoA [mitochondria] + 7 FADH2 [mitochondria] + 10 H+ [mitochondria] + 10 NADH [mitochondria]

9411. (No9) (HMR_3432No9)
   1.52877e-06 prot_Q16836 [peroxisome] + pmet_HMR_3432 [mitochondria] → 11 acetyl-CoA [mitochondria] + 7 FADH2 [mitochondria] + 10 H+ [mitochondria] + 10 NADH [mitochondria]

9412. (No10) (HMR_3432No10)
   1.87688e-05 prot_P42765 [peroxisome] + pmet_HMR_3432 [mitochondria] → 11 acetyl-CoA [mitochondria] + 7 FADH2 [mitochondria] + 10 H+ [mitochondria] + 10 NADH [mitochondria]

9413. (No11) (HMR_3432No11)
   2.86369e-08 prot_Q9H845 [peroxisome] + pmet_HMR_3432 [mitochondria] → 11 acetyl-CoA [mitochondria] + 7 FADH2 [mitochondria] + 10 H+ [mitochondria] + 10 NADH [mitochondria]

9414. (No1) (HMR_3433No1)
   1.87688e-05 prot_P09110 [peroxisome] + pmet_HMR_3433 [mitochondria] → 11 acetyl-CoA [mitochondria] + 6 FADH2 [mitochondria] + 10 H+ [mitochondria] + 10 NADH [mitochondria]

9415. (No2) (HMR_3433No2)
   1.34745e-05 prot_Q99714 [peroxisome] + pmet_HMR_3433 [mitochondria] → 11 acetyl-CoA [mitochondria] + 6 FADH2 [mitochondria] + 10 H+ [mitochondria] + 10 NADH [mitochondria]

9416. (No3) (HMR_3433No3)
   6.82501e-06 prot_P49748 [peroxisome] + pmet_HMR_3433 [mitochondria] → 11 acetyl-CoA [mitochondria] + 6 FADH2 [mitochondria] + 10 H+ [mitochondria] + 10 NADH [mitochondria]

9417. (No4) (HMR_3433No4)
   6.62933e-06 prot_P40939 [peroxisome] + pmet_HMR_3433 [mitochondria] → 11 acetyl-CoA [mitochondria] + 6 FADH2 [mitochondria] + 10 H+ [mitochondria] + 10 NADH [mitochondria]

9418. (No5) (HMR_3433No5)
   0.000123457 prot_P28330 [peroxisome] + pmet_HMR_3433 [mitochondria] → 11 acetyl-CoA [mitochondria] + 6 FADH2 [mitochondria] + 10 H+ [mitochondria] + 10 NADH [mitochondria]

9419. (No6) (HMR_3433No6)
   1.44676e-05 prot_P11310 [peroxisome] + pmet_HMR_3433 [mitochondria] → 11 acetyl-CoA [mitochondria] + 6 FADH2 [mitochondria] + 10 H+ [mitochondria] + 10 NADH [mitochondria]

9420. (No7) (HMR_3433No7)
   4.90167e-08 prot_P30084 [peroxisome] + pmet_HMR_3433 [mitochondria] → 11 acetyl-CoA [mitochondria] + 6 FADH2 [mitochondria] + 10 H+ [mitochondria] + 10 NADH [mitochondria]

9421. (No8) (HMR_3433No8)
   1.87688e-05 prot_P55084 [peroxisome] + pmet_HMR_3433 [mitochondria] → 11 acetyl-CoA [mitochondria] + 6 FADH2 [mitochondria] + 10 H+ [mitochondria] + 10 NADH [mitochondria]

9422. (No9) (HMR_3433No9)
   1.52877e-06 prot_Q16836 [peroxisome] + pmet_HMR_3433 [mitochondria] → 11 acetyl-CoA [mitochondria] + 6 FADH2 [mitochondria] + 10 H+ [mitochondria] + 10 NADH [mitochondria]

9423. (No10) (HMR_3433No10)
   1.87688e-05 prot_P42765 [peroxisome] + pmet_HMR_3433 [mitochondria] → 11 acetyl-CoA [mitochondria] + 6 FADH2 [mitochondria] + 10 H+ [mitochondria] + 10 NADH [mitochondria]

9424. (No11) (HMR_3433No11)
   2.86369e-08 prot_Q9H845 [peroxisome] + pmet_HMR_3433 [mitochondria] → 11 acetyl-CoA [mitochondria] + 6 FADH2 [mitochondria] + 10 H+ [mitochondria] + 10 NADH [mitochondria]

9425. (No1) (HMR_3170No1)
   6.82501e-06 prot_P49748 [peroxisome] + pmet_HMR_3170 [mitochondria] → (2E)-heneicosenoyl-CoA [mitochondria] + FADH2 [mitochondria]

9426. (No2) (HMR_3170No2)
   0.000123457 prot_P28330 [peroxisome] + pmet_HMR_3170 [mitochondria] → (2E)-heneicosenoyl-CoA [mitochondria] + FADH2 [mitochondria]

9427. (No3) (HMR_3170No3)
   1.44676e-05 prot_P11310 [peroxisome] + pmet_HMR_3170 [mitochondria] → (2E)-heneicosenoyl-CoA [mitochondria] + FADH2 [mitochondria]

9428. (No4) (HMR_3170No4)
   2.86369e-08 prot_Q9H845 [peroxisome] + pmet_HMR_3170 [mitochondria] → (2E)-heneicosenoyl-CoA [mitochondria] + FADH2 [mitochondria]

9429. (No1) (HMR_3171No1)
   6.62933e-06 prot_P40939 [peroxisome] + pmet_HMR_3171 [mitochondria] → 3-hydroxyheneicosanoyl-CoA [mitochondria]

9430. (No2) (HMR_3171No2)
   4.90167e-08 prot_P30084 [peroxisome] + pmet_HMR_3171 [mitochondria] → 3-hydroxyheneicosanoyl-CoA [mitochondria]

9431. (No1) (HMR_3172No1)
   1.34745e-05 prot_Q99714 [peroxisome] + pmet_HMR_3172 [mitochondria] → 3-oxoheneicosanoyl-CoA [mitochondria] + H+ [mitochondria] + NADH [mitochondria]

9432. (No2) (HMR_3172No2)
   6.62933e-06 prot_P40939 [peroxisome] + pmet_HMR_3172 [mitochondria] → 3-oxoheneicosanoyl-CoA [mitochondria] + H+ [mitochondria] + NADH [mitochondria]

9433. (No3) (HMR_3172No3)
   1.52877e-07 prot_Q16836 [peroxisome] + pmet_HMR_3172 [mitochondria] → 3-oxoheneicosanoyl-CoA [mitochondria] + H+ [mitochondria] + NADH [mitochondria]

9434. (No1) (HMR_3173No1)
   6.62933e-06 prot_P40939 [peroxisome] + pmet_HMR_3173 [mitochondria] → acetyl-CoA [mitochondria] + nonadecanoyl-CoA [mitochondria]

9435. (No2) (HMR_3173No2)
   1.87688e-05 prot_P55084 [peroxisome] + pmet_HMR_3173 [mitochondria] → acetyl-CoA [mitochondria] + nonadecanoyl-CoA [mitochondria]

9436. (No3) (HMR_3173No3)
   1.87688e-05 prot_P42765 [peroxisome] + pmet_HMR_3173 [mitochondria] → acetyl-CoA [mitochondria] + nonadecanoyl-CoA [mitochondria]

9437. (No1) (HMR_3174No1)
   6.82501e-06 prot_P49748 [peroxisome] + pmet_HMR_3174 [mitochondria] → (2E)-nonadecenoyl-CoA [mitochondria] + FADH2 [mitochondria]

9438. (No2) (HMR_3174No2)
   0.000123457 prot_P28330 [peroxisome] + pmet_HMR_3174 [mitochondria] → (2E)-nonadecenoyl-CoA [mitochondria] + FADH2 [mitochondria]

9439. (No3) (HMR_3174No3)
   1.44676e-05 prot_P11310 [peroxisome] + pmet_HMR_3174 [mitochondria] → (2E)-nonadecenoyl-CoA [mitochondria] + FADH2 [mitochondria]

9440. (No4) (HMR_3174No4)
   2.86369e-08 prot_Q9H845 [peroxisome] + pmet_HMR_3174 [mitochondria] → (2E)-nonadecenoyl-CoA [mitochondria] + FADH2 [mitochondria]

9441. (No1) (HMR_3175No1)
   6.62933e-06 prot_P40939 [peroxisome] + pmet_HMR_3175 [mitochondria] → 3-hydroxynonadecanoyl-CoA [mitochondria]

9442. (No2) (HMR_3175No2)
   4.90167e-08 prot_P30084 [peroxisome] + pmet_HMR_3175 [mitochondria] → 3-hydroxynonadecanoyl-CoA [mitochondria]

9443. (No1) (HMR_3176No1)
   1.34745e-05 prot_Q99714 [peroxisome] + pmet_HMR_3176 [mitochondria] → 3-oxononadecanoyl-CoA [mitochondria] + H+ [mitochondria] + NADH [mitochondria]

9444. (No2) (HMR_3176No2)
   6.62933e-06 prot_P40939 [peroxisome] + pmet_HMR_3176 [mitochondria] → 3-oxononadecanoyl-CoA [mitochondria] + H+ [mitochondria] + NADH [mitochondria]

9445. (No3) (HMR_3176No3)
   1.52877e-07 prot_Q16836 [peroxisome] + pmet_HMR_3176 [mitochondria] → 3-oxononadecanoyl-CoA [mitochondria] + H+ [mitochondria] + NADH [mitochondria]

9446. (No1) (HMR_3177No1)
   6.62933e-06 prot_P40939 [peroxisome] + pmet_HMR_3177 [mitochondria] → acetyl-CoA [mitochondria] + heptadecanoyl-CoA [mitochondria]

9447. (No2) (HMR_3177No2)
   1.87688e-05 prot_P55084 [peroxisome] + pmet_HMR_3177 [mitochondria] → acetyl-CoA [mitochondria] + heptadecanoyl-CoA [mitochondria]

9448. (No3) (HMR_3177No3)
   1.87688e-05 prot_P42765 [peroxisome] + pmet_HMR_3177 [mitochondria] → acetyl-CoA [mitochondria] + heptadecanoyl-CoA [mitochondria]

9449. (No1) (HMR_3178No1)
   6.82501e-06 prot_P49748 [peroxisome] + pmet_HMR_3178 [mitochondria] → (2E)-heptadecenoyl-CoA [mitochondria] + FADH2 [mitochondria]

9450. (No2) (HMR_3178No2)
   0.000123457 prot_P28330 [peroxisome] + pmet_HMR_3178 [mitochondria] → (2E)-heptadecenoyl-CoA [mitochondria] + FADH2 [mitochondria]

9451. (No3) (HMR_3178No3)
   1.44676e-05 prot_P11310 [peroxisome] + pmet_HMR_3178 [mitochondria] → (2E)-heptadecenoyl-CoA [mitochondria] + FADH2 [mitochondria]

9452. (No4) (HMR_3178No4)
   2.86369e-08 prot_Q9H845 [peroxisome] + pmet_HMR_3178 [mitochondria] → (2E)-heptadecenoyl-CoA [mitochondria] + FADH2 [mitochondria]

9453. (No1) (HMR_3179No1)
   6.62933e-06 prot_P40939 [peroxisome] + pmet_HMR_3179 [mitochondria] → 3-hydroxyheptadecanoyl-CoA [mitochondria]

9454. (No2) (HMR_3179No2)
   4.90167e-08 prot_P30084 [peroxisome] + pmet_HMR_3179 [mitochondria] → 3-hydroxyheptadecanoyl-CoA [mitochondria]

9455. (No1) (HMR_3180No1)
   1.34745e-05 prot_Q99714 [peroxisome] + pmet_HMR_3180 [mitochondria] → 3-oxoheptadecanoyl-CoA [mitochondria] + H+ [mitochondria] + NADH [mitochondria]

9456. (No2) (HMR_3180No2)
   6.62933e-06 prot_P40939 [peroxisome] + pmet_HMR_3180 [mitochondria] → 3-oxoheptadecanoyl-CoA [mitochondria] + H+ [mitochondria] + NADH [mitochondria]

9457. (No3) (HMR_3180No3)
   1.52877e-07 prot_Q16836 [peroxisome] + pmet_HMR_3180 [mitochondria] → 3-oxoheptadecanoyl-CoA [mitochondria] + H+ [mitochondria] + NADH [mitochondria]

9458. (No1) (HMR_3181No1)
   6.62933e-06 prot_P40939 [peroxisome] + pmet_HMR_3181 [mitochondria] → acetyl-CoA [mitochondria] + pentadecanoyl-CoA [mitochondria]

9459. (No2) (HMR_3181No2)
   1.87688e-05 prot_P55084 [peroxisome] + pmet_HMR_3181 [mitochondria] → acetyl-CoA [mitochondria] + pentadecanoyl-CoA [mitochondria]

9460. (No3) (HMR_3181No3)
   1.87688e-05 prot_P42765 [peroxisome] + pmet_HMR_3181 [mitochondria] → acetyl-CoA [mitochondria] + pentadecanoyl-CoA [mitochondria]

9461. (No1) (HMR_3182No1)
   6.82501e-06 prot_P49748 [peroxisome] + pmet_HMR_3182 [mitochondria] → (2E)-pentadecenoyl-CoA [mitochondria] + FADH2 [mitochondria]

9462. (No2) (HMR_3182No2)
   0.000123457 prot_P28330 [peroxisome] + pmet_HMR_3182 [mitochondria] → (2E)-pentadecenoyl-CoA [mitochondria] + FADH2 [mitochondria]

9463. (No3) (HMR_3182No3)
   1.44676e-05 prot_P11310 [peroxisome] + pmet_HMR_3182 [mitochondria] → (2E)-pentadecenoyl-CoA [mitochondria] + FADH2 [mitochondria]

9464. (No4) (HMR_3182No4)
   2.86369e-08 prot_Q9H845 [peroxisome] + pmet_HMR_3182 [mitochondria] → (2E)-pentadecenoyl-CoA [mitochondria] + FADH2 [mitochondria]

9465. (No1) (HMR_3183No1)
   6.62933e-06 prot_P40939 [peroxisome] + pmet_HMR_3183 [mitochondria] → 3-hydroxypentadecanoyl-CoA [mitochondria]

9466. (No2) (HMR_3183No2)
   4.90167e-08 prot_P30084 [peroxisome] + pmet_HMR_3183 [mitochondria] → 3-hydroxypentadecanoyl-CoA [mitochondria]

9467. (No1) (HMR_3184No1)
   1.34745e-05 prot_Q99714 [peroxisome] + pmet_HMR_3184 [mitochondria] → 3-oxopentadecanoyl-CoA [mitochondria] + H+ [mitochondria] + NADH [mitochondria]

9468. (No2) (HMR_3184No2)
   6.62933e-06 prot_P40939 [peroxisome] + pmet_HMR_3184 [mitochondria] → 3-oxopentadecanoyl-CoA [mitochondria] + H+ [mitochondria] + NADH [mitochondria]

9469. (No3) (HMR_3184No3)
   1.52877e-07 prot_Q16836 [peroxisome] + pmet_HMR_3184 [mitochondria] → 3-oxopentadecanoyl-CoA [mitochondria] + H+ [mitochondria] + NADH [mitochondria]

9470. (No1) (HMR_3185No1)
   6.62933e-06 prot_P40939 [peroxisome] + pmet_HMR_3185 [mitochondria] → acetyl-CoA [mitochondria] + tridecanoyl-CoA [mitochondria]

9471. (No2) (HMR_3185No2)
   1.87688e-05 prot_P55084 [peroxisome] + pmet_HMR_3185 [mitochondria] → acetyl-CoA [mitochondria] + tridecanoyl-CoA [mitochondria]

9472. (No3) (HMR_3185No3)
   1.87688e-05 prot_P42765 [peroxisome] + pmet_HMR_3185 [mitochondria] → acetyl-CoA [mitochondria] + tridecanoyl-CoA [mitochondria]

9473. (No1) (HMR_3186No1)
   6.82501e-06 prot_P49748 [peroxisome] + pmet_HMR_3186 [mitochondria] → (2E)-tridecenoyl-CoA [mitochondria] + FADH2 [mitochondria]

9474. (No2) (HMR_3186No2)
   0.000123457 prot_P28330 [peroxisome] + pmet_HMR_3186 [mitochondria] → (2E)-tridecenoyl-CoA [mitochondria] + FADH2 [mitochondria]

9475. (No3) (HMR_3186No3)
   1.44676e-05 prot_P11310 [peroxisome] + pmet_HMR_3186 [mitochondria] → (2E)-tridecenoyl-CoA [mitochondria] + FADH2 [mitochondria]

9476. (No4) (HMR_3186No4)
   2.86369e-08 prot_Q9H845 [peroxisome] + pmet_HMR_3186 [mitochondria] → (2E)-tridecenoyl-CoA [mitochondria] + FADH2 [mitochondria]

9477. (No1) (HMR_3187No1)
   6.62933e-06 prot_P40939 [peroxisome] + pmet_HMR_3187 [mitochondria] → 3-hydroxytridecanoyl-CoA [mitochondria]

9478. (No2) (HMR_3187No2)
   4.90167e-08 prot_P30084 [peroxisome] + pmet_HMR_3187 [mitochondria] → 3-hydroxytridecanoyl-CoA [mitochondria]

9479. (No1) (HMR_3188No1)
   1.34745e-05 prot_Q99714 [peroxisome] + pmet_HMR_3188 [mitochondria] → 3-oxotridecanoyl-CoA [mitochondria] + H+ [mitochondria] + NADH [mitochondria]

9480. (No2) (HMR_3188No2)
   6.62933e-06 prot_P40939 [peroxisome] + pmet_HMR_3188 [mitochondria] → 3-oxotridecanoyl-CoA [mitochondria] + H+ [mitochondria] + NADH [mitochondria]

9481. (No3) (HMR_3188No3)
   1.52877e-07 prot_Q16836 [peroxisome] + pmet_HMR_3188 [mitochondria] → 3-oxotridecanoyl-CoA [mitochondria] + H+ [mitochondria] + NADH [mitochondria]

9482. (No1) (HMR_3189No1)
   6.62933e-06 prot_P40939 [peroxisome] + pmet_HMR_3189 [mitochondria] → acetyl-CoA [mitochondria] + undecanoyl-CoA [mitochondria]

9483. (No2) (HMR_3189No2)
   1.87688e-05 prot_P55084 [peroxisome] + pmet_HMR_3189 [mitochondria] → acetyl-CoA [mitochondria] + undecanoyl-CoA [mitochondria]

9484. (No3) (HMR_3189No3)
   1.87688e-05 prot_P42765 [peroxisome] + pmet_HMR_3189 [mitochondria] → acetyl-CoA [mitochondria] + undecanoyl-CoA [mitochondria]

9485. (No1) (HMR_3190No1)
   1.44676e-05 prot_P11310 [peroxisome] + pmet_HMR_3190 [mitochondria] → (2E)-undecenoyl-CoA [mitochondria] + FADH2 [mitochondria]

9486. (No2) (HMR_3190No2)
   2.86369e-08 prot_Q9H845 [peroxisome] + pmet_HMR_3190 [mitochondria] → (2E)-undecenoyl-CoA [mitochondria] + FADH2 [mitochondria]

9487. (No1) (HMR_3191No1)
   6.62933e-06 prot_P40939 [peroxisome] + pmet_HMR_3191 [mitochondria] → 3-hydroxyundecanoyl-CoA [mitochondria]

9488. (No2) (HMR_3191No2)
   4.90167e-08 prot_P30084 [peroxisome] + pmet_HMR_3191 [mitochondria] → 3-hydroxyundecanoyl-CoA [mitochondria]

9489. (No1) (HMR_3192No1)
   1.34745e-05 prot_Q99714 [peroxisome] + pmet_HMR_3192 [mitochondria] → 3-oxoundecanoyl-CoA [mitochondria] + H+ [mitochondria] + NADH [mitochondria]

9490. (No2) (HMR_3192No2)
   6.62933e-06 prot_P40939 [peroxisome] + pmet_HMR_3192 [mitochondria] → 3-oxoundecanoyl-CoA [mitochondria] + H+ [mitochondria] + NADH [mitochondria]

9491. (No3) (HMR_3192No3)
   1.52877e-07 prot_Q16836 [peroxisome] + pmet_HMR_3192 [mitochondria] → 3-oxoundecanoyl-CoA [mitochondria] + H+ [mitochondria] + NADH [mitochondria]

9492. (No1) (HMR_3193No1)
   6.62933e-06 prot_P40939 [peroxisome] + pmet_HMR_3193 [mitochondria] → acetyl-CoA [mitochondria] + nonanoyl-CoA [mitochondria]

9493. (No2) (HMR_3193No2)
   1.87688e-05 prot_P55084 [peroxisome] + pmet_HMR_3193 [mitochondria] → acetyl-CoA [mitochondria] + nonanoyl-CoA [mitochondria]

9494. (No3) (HMR_3193No3)
   1.87688e-05 prot_P42765 [peroxisome] + pmet_HMR_3193 [mitochondria] → acetyl-CoA [mitochondria] + nonanoyl-CoA [mitochondria]

9495. (No1) (HMR_3194No1)
   1.44676e-05 prot_P11310 [peroxisome] + pmet_HMR_3194 [mitochondria] → (2E)-nonenoyl-CoA [mitochondria] + FADH2 [mitochondria]

9496. (No2) (HMR_3194No2)
   2.86369e-08 prot_Q9H845 [peroxisome] + pmet_HMR_3194 [mitochondria] → (2E)-nonenoyl-CoA [mitochondria] + FADH2 [mitochondria]

9497. (No1) (HMR_3195No1)
   6.62933e-06 prot_P40939 [peroxisome] + pmet_HMR_3195 [mitochondria] → 3-hydroxynonanoyl-CoA [mitochondria]

9498. (No2) (HMR_3195No2)
   4.90167e-08 prot_P30084 [peroxisome] + pmet_HMR_3195 [mitochondria] → 3-hydroxynonanoyl-CoA [mitochondria]

9499. (No1) (HMR_3196No1)
   1.34745e-05 prot_Q99714 [peroxisome] + pmet_HMR_3196 [mitochondria] → 3-oxononanoyl-CoA [mitochondria] + H+ [mitochondria] + NADH [mitochondria]

9500. (No2) (HMR_3196No2)
   6.62933e-06 prot_P40939 [peroxisome] + pmet_HMR_3196 [mitochondria] → 3-oxononanoyl-CoA [mitochondria] + H+ [mitochondria] + NADH [mitochondria]

9501. (No3) (HMR_3196No3)
   1.52877e-07 prot_Q16836 [peroxisome] + pmet_HMR_3196 [mitochondria] → 3-oxononanoyl-CoA [mitochondria] + H+ [mitochondria] + NADH [mitochondria]

9502. (No1) (HMR_3197No1)
   6.62933e-06 prot_P40939 [peroxisome] + pmet_HMR_3197 [mitochondria] → acetyl-CoA [mitochondria] + heptanoyl-CoA [mitochondria]

9503. (No2) (HMR_3197No2)
   1.87688e-05 prot_P55084 [peroxisome] + pmet_HMR_3197 [mitochondria] → acetyl-CoA [mitochondria] + heptanoyl-CoA [mitochondria]

9504. (No3) (HMR_3197No3)
   1.87688e-05 prot_P42765 [peroxisome] + pmet_HMR_3197 [mitochondria] → acetyl-CoA [mitochondria] + heptanoyl-CoA [mitochondria]

9505. (No1) (HMR_3198No1)
   1.44676e-05 prot_P11310 [peroxisome] + pmet_HMR_3198 [mitochondria] → (2E)-heptenoyl-CoA [mitochondria] + FADH2 [mitochondria]

9506. (No2) (HMR_3198No2)
   2.86369e-08 prot_Q9H845 [peroxisome] + pmet_HMR_3198 [mitochondria] → (2E)-heptenoyl-CoA [mitochondria] + FADH2 [mitochondria]

9507. (No1) (HMR_3199No1)
   6.62933e-06 prot_P40939 [peroxisome] + pmet_HMR_3199 [mitochondria] → 3-hydroxyheptanoyl-CoA [mitochondria]

9508. (No2) (HMR_3199No2)
   4.90167e-08 prot_P30084 [peroxisome] + pmet_HMR_3199 [mitochondria] → 3-hydroxyheptanoyl-CoA [mitochondria]

9509. (No1) (HMR_3200No1)
   1.34745e-05 prot_Q99714 [peroxisome] + pmet_HMR_3200 [mitochondria] → 3-oxoheptanoyl-CoA [mitochondria] + H+ [mitochondria] + NADH [mitochondria]

9510. (No2) (HMR_3200No2)
   6.62933e-06 prot_P40939 [peroxisome] + pmet_HMR_3200 [mitochondria] → 3-oxoheptanoyl-CoA [mitochondria] + H+ [mitochondria] + NADH [mitochondria]

9511. (No3) (HMR_3200No3)
   1.52877e-07 prot_Q16836 [peroxisome] + pmet_HMR_3200 [mitochondria] → 3-oxoheptanoyl-CoA [mitochondria] + H+ [mitochondria] + NADH [mitochondria]

9512. (No1) (HMR_3201No1)
   6.62933e-06 prot_P40939 [peroxisome] + pmet_HMR_3201 [mitochondria] → acetyl-CoA [mitochondria] + pentanoyl-CoA [mitochondria]

9513. (No1) (HMR_3202No1)
   FAD [mitochondria] + pentanoyl-CoA [mitochondria] + 1.13379e-05 prot_P45954 [peroxisome] → (2E)-pentenoyl-CoA [mitochondria] + FADH2 [mitochondria]

9514. (No2) (HMR_3201No2)
   1.87688e-05 prot_P55084 [peroxisome] + pmet_HMR_3201 [mitochondria] → acetyl-CoA [mitochondria] + pentanoyl-CoA [mitochondria]

9515. (No3) (HMR_3201No3)
   1.87688e-05 prot_P42765 [peroxisome] + pmet_HMR_3201 [mitochondria] → acetyl-CoA [mitochondria] + pentanoyl-CoA [mitochondria]

9516. (No1) (HMR_3203No1)
   6.62933e-06 prot_P40939 [peroxisome] + pmet_HMR_3203 [mitochondria] → 3-hydroxypentanoyl-CoA [mitochondria]

9517. (No2) (HMR_3203No2)
   4.90167e-08 prot_P30084 [peroxisome] + pmet_HMR_3203 [mitochondria] → 3-hydroxypentanoyl-CoA [mitochondria]

9518. (No1) (HMR_3204No1)
   1.34745e-05 prot_Q99714 [peroxisome] + pmet_HMR_3204 [mitochondria] → 3-oxopentanoyl-CoA [mitochondria] + H+ [mitochondria] + NADH [mitochondria]

9519. (No2) (HMR_3204No2)
   6.62933e-06 prot_P40939 [peroxisome] + pmet_HMR_3204 [mitochondria] → 3-oxopentanoyl-CoA [mitochondria] + H+ [mitochondria] + NADH [mitochondria]

9520. (No3) (HMR_3204No3)
   1.52877e-07 prot_Q16836 [peroxisome] + pmet_HMR_3204 [mitochondria] → 3-oxopentanoyl-CoA [mitochondria] + H+ [mitochondria] + NADH [mitochondria]

9521. (No1) (HMR_3205No1)
   6.62933e-06 prot_P40939 [peroxisome] + pmet_HMR_3205 [mitochondria] → acetyl-CoA [mitochondria] + propanoyl-CoA [mitochondria]

9522. (No2) (HMR_3205No2)
   1.87688e-05 prot_P55084 [peroxisome] + pmet_HMR_3205 [mitochondria] → acetyl-CoA [mitochondria] + propanoyl-CoA [mitochondria]

9523. (No3) (HMR_3205No3)
   1.87688e-05 prot_P42765 [peroxisome] + pmet_HMR_3205 [mitochondria] → acetyl-CoA [mitochondria] + propanoyl-CoA [mitochondria]

9524. (No1) (HMR_3240No1)
   6.82501e-06 prot_P49748 [peroxisome] + pmet_HMR_3240 [mitochondria] → FADH2 [mitochondria] + trans,cis-2,13-eicosadienoyl-CoA [mitochondria]

9525. (No2) (HMR_3240No2)
   0.000123457 prot_P28330 [peroxisome] + pmet_HMR_3240 [mitochondria] → FADH2 [mitochondria] + trans,cis-2,13-eicosadienoyl-CoA [mitochondria]

9526. (No3) (HMR_3240No3)
   1.44676e-05 prot_P11310 [peroxisome] + pmet_HMR_3240 [mitochondria] → FADH2 [mitochondria] + trans,cis-2,13-eicosadienoyl-CoA [mitochondria]

9527. (No4) (HMR_3240No4)
   2.86369e-08 prot_Q9H845 [peroxisome] + pmet_HMR_3240 [mitochondria] → FADH2 [mitochondria] + trans,cis-2,13-eicosadienoyl-CoA [mitochondria]

9528. (No1) (HMR_3241No1)
   6.62933e-06 prot_P40939 [peroxisome] + pmet_HMR_3241 [mitochondria] → 3(S)-hydroxy-13-cis-eicosenoyl-CoA [mitochondria]

9529. (No2) (HMR_3241No2)
   4.90167e-08 prot_P30084 [peroxisome] + pmet_HMR_3241 [mitochondria] → 3(S)-hydroxy-13-cis-eicosenoyl-CoA [mitochondria]

9530. (No1) (HMR_3242No1)
   1.34745e-05 prot_Q99714 [peroxisome] + pmet_HMR_3242 [mitochondria] → 3-oxo-13-cis-eicosenoyl-CoA [mitochondria] + H+ [mitochondria] + NADH [mitochondria]

9531. (No2) (HMR_3242No2)
   6.62933e-06 prot_P40939 [peroxisome] + pmet_HMR_3242 [mitochondria] → 3-oxo-13-cis-eicosenoyl-CoA [mitochondria] + H+ [mitochondria] + NADH [mitochondria]

9532. (No3) (HMR_3242No3)
   1.52877e-07 prot_Q16836 [peroxisome] + pmet_HMR_3242 [mitochondria] → 3-oxo-13-cis-eicosenoyl-CoA [mitochondria] + H+ [mitochondria] + NADH [mitochondria]

9533. (No1) (HMR_3243No1)
   6.62933e-06 prot_P40939 [peroxisome] + pmet_HMR_3243 [mitochondria] → acetyl-CoA [mitochondria] + cis-vaccenoyl-CoA [mitochondria]

9534. (No2) (HMR_3243No2)
   1.87688e-05 prot_P55084 [peroxisome] + pmet_HMR_3243 [mitochondria] → acetyl-CoA [mitochondria] + cis-vaccenoyl-CoA [mitochondria]

9535. (No3) (HMR_3243No3)
   1.87688e-05 prot_P42765 [peroxisome] + pmet_HMR_3243 [mitochondria] → acetyl-CoA [mitochondria] + cis-vaccenoyl-CoA [mitochondria]

9536. (No1) (HMR_3244No1)
   6.82501e-06 prot_P49748 [peroxisome] + pmet_HMR_3244 [mitochondria] → FADH2 [mitochondria] + trans,cis-octadeca-2,11-dienoyl-CoA [mitochondria]

9537. (No2) (HMR_3244No2)
   0.000123457 prot_P28330 [peroxisome] + pmet_HMR_3244 [mitochondria] → FADH2 [mitochondria] + trans,cis-octadeca-2,11-dienoyl-CoA [mitochondria]

9538. (No3) (HMR_3244No3)
   1.44676e-05 prot_P11310 [peroxisome] + pmet_HMR_3244 [mitochondria] → FADH2 [mitochondria] + trans,cis-octadeca-2,11-dienoyl-CoA [mitochondria]

9539. (No4) (HMR_3244No4)
   2.86369e-08 prot_Q9H845 [peroxisome] + pmet_HMR_3244 [mitochondria] → FADH2 [mitochondria] + trans,cis-octadeca-2,11-dienoyl-CoA [mitochondria]

9540. (No1) (HMR_3245No1)
   6.62933e-06 prot_P40939 [peroxisome] + pmet_HMR_3245 [mitochondria] → (S)-3-hydroxy-11-cis-octadecenoyl-CoA [mitochondria]

9541. (No2) (HMR_3245No2)
   4.90167e-08 prot_P30084 [peroxisome] + pmet_HMR_3245 [mitochondria] → (S)-3-hydroxy-11-cis-octadecenoyl-CoA [mitochondria]

9542. (No1) (HMR_3246No1)
   1.34745e-05 prot_Q99714 [peroxisome] + pmet_HMR_3246 [mitochondria] → 3-oxo-11-cis-octadecenoyl-CoA [mitochondria] + H+ [mitochondria] + NADH [mitochondria]

9543. (No2) (HMR_3246No2)
   6.62933e-06 prot_P40939 [peroxisome] + pmet_HMR_3246 [mitochondria] → 3-oxo-11-cis-octadecenoyl-CoA [mitochondria] + H+ [mitochondria] + NADH [mitochondria]

9544. (No3) (HMR_3246No3)
   1.52877e-07 prot_Q16836 [peroxisome] + pmet_HMR_3246 [mitochondria] → 3-oxo-11-cis-octadecenoyl-CoA [mitochondria] + H+ [mitochondria] + NADH [mitochondria]

9545. (No1) (HMR_3247No1)
   6.62933e-06 prot_P40939 [peroxisome] + pmet_HMR_3247 [mitochondria] → acetyl-CoA [mitochondria] + palmitoleoyl-CoA [mitochondria]

9546. (No2) (HMR_3247No2)
   1.87688e-05 prot_P55084 [peroxisome] + pmet_HMR_3247 [mitochondria] → acetyl-CoA [mitochondria] + palmitoleoyl-CoA [mitochondria]

9547. (No3) (HMR_3247No3)
   1.87688e-05 prot_P42765 [peroxisome] + pmet_HMR_3247 [mitochondria] → acetyl-CoA [mitochondria] + palmitoleoyl-CoA [mitochondria]

9548. (No1) (HMR_3250No1)
   6.82501e-06 prot_P49748 [peroxisome] + pmet_HMR_3250 [mitochondria] → FADH2 [mitochondria] + trans,cis-hexadeca-2,9-dienoyl-CoA [mitochondria]

9549. (No2) (HMR_3250No2)
   0.000123457 prot_P28330 [peroxisome] + pmet_HMR_3250 [mitochondria] → FADH2 [mitochondria] + trans,cis-hexadeca-2,9-dienoyl-CoA [mitochondria]

9550. (No3) (HMR_3250No3)
   1.44676e-05 prot_P11310 [peroxisome] + pmet_HMR_3250 [mitochondria] → FADH2 [mitochondria] + trans,cis-hexadeca-2,9-dienoyl-CoA [mitochondria]

9551. (No4) (HMR_3250No4)
   2.86369e-08 prot_Q9H845 [peroxisome] + pmet_HMR_3250 [mitochondria] → FADH2 [mitochondria] + trans,cis-hexadeca-2,9-dienoyl-CoA [mitochondria]

9552. (No1) (HMR_3252No1)
   6.62933e-06 prot_P40939 [peroxisome] + pmet_HMR_3252 [mitochondria] → (S)-3-hydroxypalmitoleoyl-CoA [mitochondria]

9553. (No2) (HMR_3252No2)
   4.90167e-08 prot_P30084 [peroxisome] + pmet_HMR_3252 [mitochondria] → (S)-3-hydroxypalmitoleoyl-CoA [mitochondria]

9554. (No1) (HMR_3254No1)
   1.34745e-05 prot_Q99714 [peroxisome] + pmet_HMR_3254 [mitochondria] → 3-oxopalmitoleoyl-CoA [mitochondria] + H+ [mitochondria] + NADH [mitochondria]

9555. (No2) (HMR_3254No2)
   6.62933e-06 prot_P40939 [peroxisome] + pmet_HMR_3254 [mitochondria] → 3-oxopalmitoleoyl-CoA [mitochondria] + H+ [mitochondria] + NADH [mitochondria]

9556. (No3) (HMR_3254No3)
   1.52877e-07 prot_Q16836 [peroxisome] + pmet_HMR_3254 [mitochondria] → 3-oxopalmitoleoyl-CoA [mitochondria] + H+ [mitochondria] + NADH [mitochondria]

9557. (No1) (HMR_3256No1)
   6.62933e-06 prot_P40939 [peroxisome] + pmet_HMR_3256 [mitochondria] → (7Z)-tetradecenoyl-CoA [mitochondria] + acetyl-CoA [mitochondria]

9558. (No2) (HMR_3256No2)
   1.87688e-05 prot_P55084 [peroxisome] + pmet_HMR_3256 [mitochondria] → (7Z)-tetradecenoyl-CoA [mitochondria] + acetyl-CoA [mitochondria]

9559. (No3) (HMR_3256No3)
   1.87688e-05 prot_P42765 [peroxisome] + pmet_HMR_3256 [mitochondria] → (7Z)-tetradecenoyl-CoA [mitochondria] + acetyl-CoA [mitochondria]

9560. (No1) (HMR_3258No1)
   6.82501e-06 prot_P49748 [peroxisome] + pmet_HMR_3258 [mitochondria] → FADH2 [mitochondria] + trans,cis-myristo-2,7-dienoyl-CoA [mitochondria]

9561. (No2) (HMR_3258No2)
   0.000123457 prot_P28330 [peroxisome] + pmet_HMR_3258 [mitochondria] → FADH2 [mitochondria] + trans,cis-myristo-2,7-dienoyl-CoA [mitochondria]

9562. (No3) (HMR_3258No3)
   1.44676e-05 prot_P11310 [peroxisome] + pmet_HMR_3258 [mitochondria] → FADH2 [mitochondria] + trans,cis-myristo-2,7-dienoyl-CoA [mitochondria]

9563. (No4) (HMR_3258No4)
   2.86369e-08 prot_Q9H845 [peroxisome] + pmet_HMR_3258 [mitochondria] → FADH2 [mitochondria] + trans,cis-myristo-2,7-dienoyl-CoA [mitochondria]

9564. (No1) (HMR_3260No1)
   6.62933e-06 prot_P40939 [peroxisome] + pmet_HMR_3260 [mitochondria] → cis-(3S)-hydroxytetradec-7-enoyl-CoA [mitochondria]

9565. (No2) (HMR_3260No2)
   4.90167e-08 prot_P30084 [peroxisome] + pmet_HMR_3260 [mitochondria] → cis-(3S)-hydroxytetradec-7-enoyl-CoA [mitochondria]

9566. (No1) (HMR_3262No1)
   1.34745e-05 prot_Q99714 [peroxisome] + pmet_HMR_3262 [mitochondria] → 3-oxomyrist-7-enoyl-CoA [mitochondria] + H+ [mitochondria] + NADH [mitochondria]

9567. (No2) (HMR_3262No2)
   6.62933e-06 prot_P40939 [peroxisome] + pmet_HMR_3262 [mitochondria] → 3-oxomyrist-7-enoyl-CoA [mitochondria] + H+ [mitochondria] + NADH [mitochondria]

9568. (No3) (HMR_3262No3)
   1.52877e-07 prot_Q16836 [peroxisome] + pmet_HMR_3262 [mitochondria] → 3-oxomyrist-7-enoyl-CoA [mitochondria] + H+ [mitochondria] + NADH [mitochondria]

9569. (No1) (HMR_3264No1)
   6.62933e-06 prot_P40939 [peroxisome] + pmet_HMR_3264 [mitochondria] → (5Z)-dodecenoyl-CoA [mitochondria] + acetyl-CoA [mitochondria]

9570. (No2) (HMR_3264No2)
   1.87688e-05 prot_P55084 [peroxisome] + pmet_HMR_3264 [mitochondria] → (5Z)-dodecenoyl-CoA [mitochondria] + acetyl-CoA [mitochondria]

9571. (No3) (HMR_3264No3)
   1.87688e-05 prot_P42765 [peroxisome] + pmet_HMR_3264 [mitochondria] → (5Z)-dodecenoyl-CoA [mitochondria] + acetyl-CoA [mitochondria]

9572. (No1) (HMR_3272No1)
   5.68053e-08 prot_Q13011 [peroxisome] + pmet_HMR_3272 [mitochondria] → (5Z)-dodecenoyl-CoA [mitochondria]

9573. (No2) (HMR_3272No2)
   9.59674e-06 prot_P42126 [peroxisome] + pmet_HMR_3272 [mitochondria] → (5Z)-dodecenoyl-CoA [mitochondria]

9574. (No3) (HMR_3272No3)
   9.59674e-06 prot_O75521 [peroxisome] + pmet_HMR_3272 [mitochondria] → (5Z)-dodecenoyl-CoA [mitochondria]

9575. (No1) (HMR_3218No1)
   6.82501e-06 prot_P49748 [peroxisome] + pmet_HMR_3218 [mitochondria] → FADH2 [mitochondria] + trans,cis-2,13-docosadienoyl-CoA [mitochondria]

9576. (No2) (HMR_3218No2)
   0.000123457 prot_P28330 [peroxisome] + pmet_HMR_3218 [mitochondria] → FADH2 [mitochondria] + trans,cis-2,13-docosadienoyl-CoA [mitochondria]

9577. (No3) (HMR_3218No3)
   1.44676e-05 prot_P11310 [peroxisome] + pmet_HMR_3218 [mitochondria] → FADH2 [mitochondria] + trans,cis-2,13-docosadienoyl-CoA [mitochondria]

9578. (No4) (HMR_3218No4)
   2.86369e-08 prot_Q9H845 [peroxisome] + pmet_HMR_3218 [mitochondria] → FADH2 [mitochondria] + trans,cis-2,13-docosadienoyl-CoA [mitochondria]

9579. (No1) (HMR_3219No1)
   6.62933e-06 prot_P40939 [peroxisome] + pmet_HMR_3219 [mitochondria] → 3(S)-hydroxy-13-cis-docosenoyl-CoA [mitochondria]

9580. (No2) (HMR_3219No2)
   4.90167e-08 prot_P30084 [peroxisome] + pmet_HMR_3219 [mitochondria] → 3(S)-hydroxy-13-cis-docosenoyl-CoA [mitochondria]

9581. (No1) (HMR_3220No1)
   1.34745e-05 prot_Q99714 [peroxisome] + pmet_HMR_3220 [mitochondria] → 3-oxo-13cis-docosenoyl-CoA [mitochondria] + H+ [mitochondria] + NADH [mitochondria]

9582. (No2) (HMR_3220No2)
   6.62933e-06 prot_P40939 [peroxisome] + pmet_HMR_3220 [mitochondria] → 3-oxo-13cis-docosenoyl-CoA [mitochondria] + H+ [mitochondria] + NADH [mitochondria]

9583. (No3) (HMR_3220No3)
   1.52877e-07 prot_Q16836 [peroxisome] + pmet_HMR_3220 [mitochondria] → 3-oxo-13cis-docosenoyl-CoA [mitochondria] + H+ [mitochondria] + NADH [mitochondria]

9584. (No1) (HMR_3221No1)
   6.62933e-06 prot_P40939 [peroxisome] + pmet_HMR_3221 [mitochondria] → (11Z)-eicosenoyl-CoA [mitochondria] + acetyl-CoA [mitochondria]

9585. (No2) (HMR_3221No2)
   1.87688e-05 prot_P55084 [peroxisome] + pmet_HMR_3221 [mitochondria] → (11Z)-eicosenoyl-CoA [mitochondria] + acetyl-CoA [mitochondria]

9586. (No3) (HMR_3221No3)
   1.87688e-05 prot_P42765 [peroxisome] + pmet_HMR_3221 [mitochondria] → (11Z)-eicosenoyl-CoA [mitochondria] + acetyl-CoA [mitochondria]

9587. (No1) (HMR_3222No1)
   6.82501e-06 prot_P49748 [peroxisome] + pmet_HMR_3222 [mitochondria] → FADH2 [mitochondria] + trans,cis-2,11-eicosadienoyl-CoA [mitochondria]